Path2Models BMID000000140921: Lysine degradation
Organism: Pediococcus claussenii (strain ATCC BAA-344 / DSM 14800 / JCM 18046 / KCTC 3811 / P06)
1 reaction and 1 gene.
The model assigns no subsystems; reactions are grouped by the KEGG pathway of their KEGG reaction, so a group may be only a fragment of its pathway. Arrows are two-way because the pipeline did not curate directions.

reaction | equation | compartment | EC | gene rule | PMID
MNXR341_i: Acetyl-CoA:acetyl-CoA C-acetyltransferase | CoA + acetoacetyl-CoA(4-) <-> 2 acetyl-CoA(4-) | intracellular | 2.3.1.16, 2.3.1.9 | PECL_1606 | -